Amino sugar and nucleotide sugar metabolism in an organism or community that the file does not name
Subsystem of iCTH754 (maranasgroup/iCTH669), a genome-scale metabolic model of an organism or community that the file does not name. It holds 7 reactions and 8 genes.
The model file names no subsystems; reactions are grouped by the subsystem or pathway that their identifiers have in BiGG, VMH, KEGG or MetaCyc, so a group may be only a fragment of its pathway.

1. UTP:N-acetyl-alpha-D-glucosamine-1-phosphate uridylyltransferase (UAGP2UAG), EC 2.7.7.23
   N Acetyl D glucosamine1 phosphate c + UTP_c → PPi_c + UDP N acetylglucosamine c  (cytosol)
   Genes: CLO1313_RS01110_CDS_1
   Rhea 13509, 13510, 13511, 13512; KEGG R00416; MetaNetX MNXR5200

2. UDP-glucuronate 5-epimerase (UGE2), EC 5.1.3.12
   UDPglucuronate_c ⇌ UDP-L-iduronate  (cytosol)
   Genes: CLO1313_RS10115_CDS_1 or CLO1313_RS04570_CDS_1
   KEGG R01387

3. CTP:N-glycoloylneuraminate cytidylyltransferase (ACGNMCT), EC 2.7.7.43
   NeuNGc + CTP_c → CMP-NeuNGc + H plus c + PPi_c  (cytosol)
   Genes: CLO1313_RS01160_CDS_1
   KEGG R04215; MetaNetX MNXR15600

4. UDP-N-acetylmuramate:NAD+ oxidoreductase (UACMUOR), EC 1.1.1.158
   H plus c + NADH_c + UDP N acetylglucosamine enolpyruvate c → NAD_c + UDP MurNAc c  (cytosol)
   Genes: CLO1313_RS10735_CDS_1
   KEGG R03191; MetaNetX MNXR56251

5. UDP-N-acetyl-D-galactosamine dehydrogenase (UAGDH), EC 1.1.1.-
   H2O_c + 2 NAD_c + UDP N acetyl D galactosamine c ⇌ 3 H plus c + 2 NADH_c + UDP N acetyl D galactosaminuronic acid c  (cytosol)
   Genes: CLO1313_RS15260_CDS_1
   KEGG R06894; MetaNetX MNXR60312

6. CDP 4 dehydro 6 deoxyglucose reductase (NADP) (CDP4D6DGLCRx2), EC 1.17.1.1
   CDP 4 dehydro 6 deoxy D glucose c + H plus c + NADPH_c → CDP 4 dehydro 3 6 dideoxy D glucose c + H2O_c + NADP_c  (cytosol)
   Genes: CLO1313_RS00755_CDS_1
   Rhea 19657, 19658, 19659, 19660; KEGG R03392; MetaNetX MNXR15327

7. D-glucosamine-6-phosphate aminohydrolase (ketol isomerizing) (G6PDA_1), EC 3.5.99.6
   D Glucosamine phosphate c + H2O_c → D fructose 6 phosphate c + NH3_c  (cytosol)
   Genes: CLO1313_RS10970_CDS_1
   Rhea 12172, 12173, 12174, 12175; KEGG R00765; MetaNetX MNXR37125

Genes: CLO1313_RS01110_CDS_1, CLO1313_RS10970_CDS_1, CLO1313_RS10115_CDS_1, CLO1313_RS04570_CDS_1, CLO1313_RS10735_CDS_1, CLO1313_RS00755_CDS_1, CLO1313_RS01160_CDS_1, CLO1313_RS15260_CDS_1